One subsystem of 1262797.0 (lanl/friendlyNets), a genome-scale metabolic model of Clostridium sp. CAG:349: 6 reactions and 5 genes.
The model file names no subsystems; reactions are grouped by the subsystem or pathway that their identifiers have in BiGG, VMH, KEGG or MetaCyc, so a group may be only a fragment of its pathway.

- ATP + NH3 + L-Aspartate => L-Asparagine + PPi + AMP + 2 H+ in the cytosol. L-Aspartate:ammonia ligase (AMP-forming) (EC 6.3.1.1, 6.3.5.4), encoded by CDD10500.1.
- H2O + 2 ATP + CO2 + NH3 => Carbamoylphosphate + 2 ADP + Phosphate + 3 H+ in the cytosol. Carbon-dioxide:ammonia ligase (ADP-forming,carbamate-phosphorylating) (EC 6.3.4.16, 6.3.4.16-), encoded by CDD09453.1.
- H2O + NAD + L-Glutamate <=> NADH + NH3 + 2-Oxoglutarate + H+ in the cytosol. L-Glutamate:NAD+ oxidoreductase (deaminating) (EC 1.4.1.2, 1.4.1.3, 1.4.1.4), encoded by CDD08868.1.
- H2O + NADP + L-Glutamate <=> NADPH + NH3 + 2-Oxoglutarate + H+ in the cytosol. L-Glutamate:NADP+ oxidoreductase (deaminating) (EC 1.4.1.3, 1.4.1.4), encoded by CDD08868.1.
- 2-Oxoglutarate + L-Aspartate <=> L-Glutamate + Oxaloacetate in the cytosol. L-Aspartate:2-oxoglutarate aminotransferase (EC 2.6.1.1), encoded by CDD10186.1.
- ATP + NH3 + L-Glutamate => ADP + Phosphate + L-Glutamine + H+ in the cytosol. L-Glutamate:ammonia ligase (ADP-forming) (EC 6.3.1.2), encoded by CDD09400.1.

Genes: CDD10500.1, CDD08868.1, CDD09400.1, CDD09453.1, CDD10186.1

Subsystem: Alanine, aspartate and glutamate metabolism